AGORA2 Salmonella enterica subsp enterica serovar Agona str 32 A 00: Methane metabolism
Organism: Salmonella enterica subsp enterica serovar Agona str 32 A 00
5 reactions and 6 genes.

1. 6-phospho-3-hexuloisomerase (6P3HXI), EC 5.3.1.27
   D-arabino-6-Phospho-hex-3-ulose ⇌ D-Fructose 6-phosphate  (cytosol)
   Genes: SA32_RS08735 or (SA32_RS20005 or WP_001149561.1)

2. alpha,beta-Dihydroxyethyl-TPP:formaldehyde glycolaldehydetransferase (FALDGAT)
   alpha,beta-Dihydroxyethyl-ThDP + formaldehyde ⇌ glycerone + proton + Thiamine diphosphate  (cytosol)
   Genes: WP_000006778.1

3. D-Xylulose-5-phosphate:formaldehyde glycolaldehydetransferase (X5PGAT)
   formaldehyde + D-xylulose 5-phosphate(2-) ⇌ glycerone + Glyceraldehyde 3-phosphate  (cytosol)
   Genes: WP_000006778.1

4. formaldehyde dehydrogenase (FALDH2), EC 1.1.1, 1.1.1.284
   hydroxymethylglutathione + Nicotinamide adenine dinucleotide ⇌ S-formylglutathionate(1-) + proton + Nicotinamide adenine dinucleotide - reduced  (cytosol)
   Genes: SA32_RS13860

5. S-(hydroxymethyl)glutathione:NADP+ oxidoreductase (SHMGTyOX), EC 1.1.1.284
   S-(hydroxymethyl)glutathione(1-) + Nicotinamide adenine dinucleotide phosphate ⇌ S-formylglutathionate(1-) + proton + Nicotinamide adenine dinucleotide phosphate - reduced  (cytosol)
   Genes: WP_000646110.1 or SA32_RS13860